AGORA 1.03 Mesorhizobium loti MAFF303099: beta-Alanine metabolism
Organism: Mesorhizobium loti MAFF303099
6 reactions and 18 genes.

1. 3-Hydroxyisobutyryl-Coenzyme A Hydrolase, EC 3.1.2.4
   3-hydroxypropanoyl-CoA(4-) + Water -> 3-hydroxypropionate + Coenzyme A + proton  (cytosol)
   Genes: g.571.peg.6203

2. Aminobutyraldehyde Dehydrogenase, EC 1.2.1.-, 1.2.1.19, 1.2.1.3
   4-Aminobutanal + Water + Nicotinamide adenine dinucleotide -> 4-Aminobutanoate + 2 proton + Nicotinamide adenine dinucleotide - reduced  (cytosol)
   Genes: (g.571.peg.4801 or g.571.peg.5463 or g.571.peg.1975 or g.571.peg.2171 or g.571.peg.29 or g.571.peg.600 or g.571.peg.4574 or g.571.peg.2866 or g.571.peg.4842 or g.571.peg.7226) or g.571.peg.3625 or g.571.peg.2693

3. 4-Aminobutyraldehyde:nad[c]+ oxidoreductase
   4-Aminobutanal + Water + Nicotinamide adenine dinucleotide phosphate <-> 4-Aminobutanoate + 2 proton + Nicotinamide adenine dinucleotide phosphate - reduced  (cytosol)
   Genes: g.571.peg.600 or g.571.peg.29 or g.571.peg.4574 or g.571.peg.2866 or g.571.peg.7226 or g.571.peg.4842 or g.571.peg.2171 or g.571.peg.5463 or g.571.peg.1975 or g.571.peg.4801

4. Aspartate 1-Decarboxylase, EC 4.1.1.11, 4.1.1.15
   L-aspartate(1-) + proton -> beta-alanine + carbon dioxide  (cytosol)
   Genes: 266835.1.peg.4524 or 266835.1.peg.6812

5. B-alanine-pyruvate aminotransferase, EC 2.6.1.18
   beta-alanine + pyruvate <-> L-alanine + 3-oxopropanoate  (cytosol)
   Genes: g.571.peg.7080 or g.571.peg.4410 or g.571.peg.186

6. Beta-Aminopropion Aldehyde:NAD+ Oxidoreductase
   beta-Aminopropion aldehyde + Water + Nicotinamide adenine dinucleotide -> beta-alanine + 2 proton + Nicotinamide adenine dinucleotide - reduced  (cytosol)
   Genes: g.571.peg.7226 or g.571.peg.4842 or g.571.peg.2866 or g.571.peg.4574 or g.571.peg.29 or g.571.peg.600 or g.571.peg.2171 or g.571.peg.5463 or g.571.peg.1975 or g.571.peg.4801